One subsystem of Path2Models BMID000000141529, a genome-scale metabolic model of Desulfovibrio vulgaris (strain Hildenborough / ATCC 29579 / NCIMB 8303): 14 reactions and 10 genes.
The model assigns no subsystems; reactions are grouped by the KEGG pathway of their KEGG reaction, so a group may be only a fragment of its pathway. Arrows are two-way because the pipeline did not curate directions.

- H(+) + UDP-N-acetylmuramoyl-L-alanyl-D-glutamyl-6-carboxy-L-lysyl-D-alanyl-D-alanine + ADP + phosphate ⇌ UDP-N-acetylmuramoyl-L-alanyl-D-gamma-glutamyl-meso-2,6-diaminoheptanedioate(4-) + ATP + D-alanyl-D-alanine in the intracellular. UDP-N-acetylmuramoyl-L-alanyl-D-glutamyl-meso-2,6-diaminoheptanedioate:D-alanyl-D-alanine ligase(ADP-forming) (EC 6.3.2.10, 6.3.2.15), encoded by DVU2508.
- H(+) + D-alanyl-D-alanine + ADP + phosphate ⇌ 2 D-alanine zwitterion + ATP in the intracellular. D-alanine:D-alanine ligase (ADP-forming) (EC 6.3.2.4), encoded by DVU0334.
- H(+) + ADP + UDP-N-acetyl-alpha-D-muramoyl-L-alanyl-gamma-D-glutamyl-L-lysyl-D-alanyl-D-alanine + phosphate ⇌ ATP + D-alanyl-D-alanine + UDP-N-acetylmuramoyl-L-alanyl-D-gamma-glutamyl-L-lysine(3-) in the intracellular. UDP-N-acetylmuramoyl-L-alanyl-D-glutamyl-L-lysine:alanyl-D-alanine ligase (ADP-forming) (EC 6.3.2.10), encoded by DVU2508.
- H(+) + UDP-N-acetylmuramoyl-L-alanyl-D-gamma-glutamyl-meso-2,6-diaminoheptanedioate(4-) + ADP + phosphate ⇌ ATP + meso-2,6-diaminopimelic acid dizwitterion + UDP-N-acetylmuramoyl-L-alanyl-D-glutamate(4-) in the intracellular. UDP-N-acetylmuramoyl-L-alanyl-D-glutamate:(L)-meso-2,6-diaminoheptanedioate gamma-ligase (ADP-forming) (EC 6.3.2.13), encoded by DVU2509.
- H(+) + ADP + phosphate + UDP-N-acetylmuramoyl-L-alanyl-D-glutamate(4-) ⇌ UDP-N-acetylmuramoyl-L-alaninate(3-) + ATP + D-glutamate in the intracellular. UDP-N-acetylmuramoyl-L-alanine:D-glutamate ligase(ADP-forming) (EC 6.3.2.9), encoded by DVU2506.
- H(+) + UDP-N-acetylmuramoyl-L-alaninate(3-) + ADP + phosphate ⇌ ATP + L-alanine zwitterion + UDP-N-acetyl-alpha-D-muramate in the intracellular. UDP-N-acetylmuramate:L-alanine ligase (ADP-forming) (EC 6.3.2.8), encoded by DVU2503.
- H(+) + NADH(2-) + UDP-N-acetyl-3-O-(1-carboxylatovinyl)-alpha-D-glucosamine ⇌ UDP-N-acetyl-alpha-D-muramate + NAD(+) in the intracellular. UDP-N-acetylmuramate:NADP+ oxidoreductase (EC 1.1.1.158), encoded by DVU2502.
- H(+) + UDP-N-acetyl-3-O-(1-carboxylatovinyl)-alpha-D-glucosamine + NADPH ⇌ NADP(+) + UDP-N-acetyl-alpha-D-muramate in the intracellular. UDP-N-acetylmuramate:NADP+ oxidoreductase (EC 1.1.1.158), encoded by DVU2502.
- H2O + Undecaprenyl diphosphate ⇌ H(+) + ditrans,octacis-undecaprenyl phosphate + phosphate in the intracellular. undecaprenyl-diphosphate phosphohydrolase (EC 3.6.1.27), encoded by DVU1660.
- undecaprenyldiphosphonato-N-acetylmuramoyl-L-alanyl-D-gamma-glutamyl-L-lysyl-D-alanyl-D-alanine + UMP(2-) ⇌ UDP-N-acetyl-alpha-D-muramoyl-L-alanyl-gamma-D-glutamyl-L-lysyl-D-alanyl-D-alanine + ditrans,octacis-undecaprenyl phosphate in the intracellular. UDPMurAc(oyl-L-Ala-D-gamma-Glu-L-Lys-D-Ala-D-Ala):undecaprenyl-phosphate phospho-N-acetylmuramoyl-pentapeptide-transferase (EC 2.7.8.13), encoded by DVU2507.
- UDP-N-acetylmuramoyl-L-alanyl-D-glutamyl-6-carboxy-L-lysyl-D-alanyl-D-alanine + ditrans,octacis-undecaprenyl phosphate ⇌ N-acetylmuramoyl-L-alanyl-D-glutamyl-meso-2,6-diaminopimelyl-D-alanyl-D-alanine-diphosphoundecaprenol + UMP(2-) in the intracellular. UDP-N-acetylmuramoyl-L-alanyl-gamma-D-glutamyl-meso-2,6-diaminopimeloyl-D-alanyl-D-alanine:undecaprenyl-phosphate phospho-N-acetylmuramoyl-pentapeptide-transferase (EC 2.7.8.13), encoded by DVU2507.
- H(+) + N-acetylmuramoyl-L-alanyl-D-glutamyl-meso-2,6-diaminopimelyl-D-alanyl-D-alanine-diphosphoundecaprenyl-N-acetylglucosamine + UDP ⇌ N-acetylmuramoyl-L-alanyl-D-glutamyl-meso-2,6-diaminopimelyl-D-alanyl-D-alanine-diphosphoundecaprenol + UDP-N-acetyl-alpha-D-glucosamine(2-) in the intracellular. UDP-N-acetyl-D-glucosamine:undecaprenyl-diphospho-N-acetylmuramoyl-L-alanyl-gamma-D-glutamyl-meso-2,6-diaminopimeloyl-D-alanyl-D-alanine 4-beta-N-acetylglucosaminlytransferase (EC 2.4.1.227), encoded by DVU2504.
- UDP-N-acetyl-alpha-D-glucosamine(2-) + phosphoenolpyruvate ⇌ UDP-N-acetyl-3-O-(1-carboxylatovinyl)-alpha-D-glucosamine + phosphate in the intracellular. Phosphoenolpyruvate:UDP-N-acetyl-D-glucosamine 1-carboxyvinyl-transferase (EC 2.5.1.7), encoded by DVU3258.
- H(+) + undecaprenyldiphosphonato-N-acetyl-(N-acetylglucosaminyl)muramoyl-L-alanyl-gamma-D-glutamyl-L-lysyl-D-alanyl-D-alanine + UDP ⇌ undecaprenyldiphosphonato-N-acetylmuramoyl-L-alanyl-D-gamma-glutamyl-L-lysyl-D-alanyl-D-alanine + UDP-N-acetyl-alpha-D-glucosamine(2-) in the intracellular. UDP-N-acetyl-D-glucosamine:N-acetyl-alpha-D-muramyl(oyl-L-Ala-gamma-D-Glu-L-Lys-D-Ala-D-Ala)-diphosphoundecaprenol 4-beta-N-acetylglucosaminlytransferase (EC 2.4.1.227), encoded by DVU2504.

Genes: DVU2508, DVU2509, DVU2503, DVU2506, DVU0334, DVU3258, DVU2502, DVU1660, DVU2504, DVU2507

Subsystem: Peptidoglycan biosynthesis